blankName (QuantitativeBiology/ai-hackathon-humangem): Fatty acid activation (cytosolic)
Organism: Homo sapiens
67 reactions and 16 genes.

- ATP + butyrate + CoA → AMP + butyryl-CoA + PPi in the cytosol. Butanoate:CoA ligase (AMP-forming) (EC 6.2.1.2), encoded by ACSM3 or ACSM2B or ACSM1 or ACSM5 or ACSM2A or ACSM4.
- ATP + CoA + valeric acid → AMP + pentanoyl-CoA + PPi in the cytosol. MAR00165 (EC 6.2.1.2), encoded by ACSM3 or ACSM2B or ACSM1 or ACSM5 or ACSM2A or ACSM4.
- ATP + CoA + hexanoic acid → AMP + hexanoyl-CoA + PPi in the cytosol. MAR00168 (EC 6.2.1.2), encoded by ACSM3 or ACSM2B or ACSM1 or ACSM5 or ACSM2A or ACSM4.
- ATP + CoA + heptylic acid → AMP + heptanoyl-CoA + PPi in the cytosol. MAR00171 (EC 6.2.1.2), encoded by ACSM3 or ACSM2B or ACSM1 or ACSM5 or ACSM2A or ACSM4.
- ATP + CoA + octanoic acid → AMP + octanoyl-CoA + PPi in the cytosol. MAR00174 (EC 6.2.1.2), encoded by ACSM3 or ACSM2B or ACSM1 or ACSM5 or ACSM2A or ACSM4.
- ATP + CoA + nonanoic acid → AMP + nonanoyl-CoA + PPi in the cytosol. MAR00177 (EC 6.2.1.2), encoded by ACSM3 or ACSM2B or ACSM1 or ACSM5 or ACSM2A or ACSM4.
- ATP + CoA + decanoic acid → AMP + decanoyl-CoA + PPi in the cytosol. MAR00180 (EC 6.2.1.2), encoded by ACSM3 or ACSM2B or ACSM1 or ACSM5 or ACSM2A or ACSM4.
- ATP + CoA + undecylic acid → AMP + PPi + undecanoyl-CoA in the cytosol. MAR00184 (EC 6.2.1.2), encoded by ACSM3 or ACSM2B or ACSM1 or ACSM5 or ACSM2A or ACSM4.
- ATP + CoA + lauric acid → AMP + lauroyl-CoA + PPi in the cytosol. MAR00188 (EC 6.2.1.3), encoded by ACSL4 or ACSBG1 or ACSL3 or ACSBG2 or SLC27A2 or ACSL1 or ACSL6 or ACSL5.
- ATP + CoA + tridecylic acid → AMP + PPi + tridecanoyl-CoA in the cytosol. MAR00192 (EC 6.2.1.3), encoded by ACSL4 or ACSBG1 or ACSL3 or ACSBG2 or SLC27A2 or ACSL1 or ACSL6 or ACSL5.
- ATP + CoA + myristic acid → AMP + myristoyl-CoA + PPi in the cytosol. MAR00196 (EC 6.2.1.3), encoded by ACSL4 or ACSBG1 or ACSL3 or ACSBG2 or SLC27A2 or ACSL1 or ACSL6 or ACSL5.
- (9E)-tetradecenoic acid + ATP + CoA → (9E)-tetradecenoyl-CoA + AMP + PPi in the cytosol. MAR00200 (EC 6.2.1.3), encoded by ACSL4 or ACSBG1 or ACSL3 or ACSBG2 or SLC27A2 or ACSL1 or ACSL6 or ACSL5.
- (7Z)-tetradecenoic acid + ATP + CoA → (7Z)-tetradecenoyl-CoA + AMP + PPi in the cytosol. MAR00204 (EC 6.2.1.3), encoded by ACSL4 or ACSBG1 or ACSL3 or ACSBG2 or SLC27A2 or ACSL1 or ACSL6 or ACSL5.
- ATP + CoA + physeteric acid → 5-tetradecenoyl-CoA + AMP + PPi in the cytosol. MAR00209 (EC 6.2.1.3), encoded by ACSL4 or ACSBG1 or ACSL3 or ACSBG2 or SLC27A2 or ACSL1 or ACSL6 or ACSL5.
- ATP + CoA + pentadecylic acid → AMP + pentadecanoyl-CoA + PPi in the cytosol. MAR00213 (EC 6.2.1.3), encoded by ACSL4 or ACSBG1 or ACSL3 or ACSBG2 or SLC27A2 or ACSL1 or ACSL6 or ACSL5.
- ATP + CoA + palmitate → AMP + palmitoyl-CoA + PPi in the cytosol. Palmitate:CoA ligase (AMP-forming) (EC 6.2.1.3), encoded by ACSL4 or ACSBG1 or ACSL3 or ACSBG2 or SLC27A2 or ACSL1 or ACSL6 or ACSL5. PMID 8584017, 10548543, 17379924, 17681178, 10548543.
- ATP + CoA + palmitolate → AMP + palmitoleoyl-CoA + PPi in the cytosol. MAR00226 (EC 6.2.1.3), encoded by ACSL4 or ACSBG1 or ACSL3 or ACSBG2 or SLC27A2 or ACSL1 or ACSL6 or ACSL5. PMID 8584017, 9784915, 10479480.
- 7-palmitoleic acid + ATP + CoA → 7-hexadecenoyl-CoA + AMP + PPi in the cytosol. MAR00233 (EC 6.2.1.3), encoded by ACSL4 or ACSBG1 or ACSL3 or ACSBG2 or SLC27A2 or ACSL1 or ACSL6 or ACSL5.
- ATP + CoA + margaric acid → AMP + heptadecanoyl-CoA + PPi in the cytosol. MAR00237 (EC 6.2.1.3), encoded by ACSL4 or ACSBG1 or ACSL3 or ACSBG2 or SLC27A2 or ACSL1 or ACSL6 or ACSL5.
- (10Z)-heptadecenoic acid + ATP + CoA → (10Z)-heptadecenoyl-CoA + AMP + PPi in the cytosol. MAR00241 (EC 6.2.1.3), encoded by ACSL4 or ACSBG1 or ACSL3 or ACSBG2 or SLC27A2 or ACSL1 or ACSL6 or ACSL5.
- 9-heptadecylenic acid + ATP + CoA → 9-heptadecenoyl-CoA + AMP + PPi in the cytosol. MAR00245 (EC 6.2.1.3), encoded by ACSL4 or ACSBG1 or ACSL3 or ACSBG2 or SLC27A2 or ACSL1 or ACSL6 or ACSL5.
- ATP + CoA + stearate → AMP + PPi + stearoyl-CoA in the cytosol. MAR00249 (EC 6.2.1.3), encoded by ACSL4 or ACSBG1 or ACOT2 or ACSL3 or ACSBG2 or SLC27A2 or ACSL1 or ACSL6 or ACOT4 or ACSL5. PMID 8584017.
- (13Z)-octadecenoic acid + ATP + CoA → (13Z)-octadecenoyl-CoA + AMP + PPi in the cytosol. MAR00255 (EC 6.2.1.3), encoded by ACSL4 or ACSBG1 or ACSL3 or ACSBG2 or SLC27A2 or ACSL1 or ACSL6 or ACSL5.
- ATP + cis-vaccenic acid + CoA → AMP + cis-vaccenoyl-CoA + PPi in the cytosol. MAR00259 (EC 6.2.1.3), encoded by ACSL4 or ACSBG1 or ACSL3 or ACSBG2 or SLC27A2 or ACSL1 or ACSL6 or ACSL5.
- ATP + CoA + oleate → AMP + oleoyl-CoA + PPi in the cytosol. MAR00263 (EC 6.2.1.3), encoded by ACSL4 or ACSBG1 or ACSL3 or ACSBG2 or SLC27A2 or ACSL1 or ACSL6 or ACSL5. PMID 8584017.
- ATP + CoA + elaidate → (9E)-octadecenoyl-CoA + AMP + PPi in the cytosol. MAR00267 (EC 6.2.1.3), encoded by ACSL4 or ACSBG1 or ACSL3 or ACSBG2 or SLC27A2 or ACSL1 or ACSL6 or ACSL5.
- (7Z)-octadecenoic acid + ATP + CoA → (13Z)-octadecenoyl-CoA + AMP + PPi in the cytosol. MAR00271 (EC 6.2.1.3), encoded by ACSL4 or ACSBG1 or ACSL3 or ACSBG2 or SLC27A2 or ACSL1 or ACSL6 or ACSL5.
- (6Z,9Z)-octadecadienoic acid + ATP + CoA → (6Z,9Z)-octadecadienoyl-CoA + AMP + PPi in the cytosol. MAR00275 (EC 6.2.1.3), encoded by ACSL4 or ACSBG1 or ACSL3 or ACSBG2 or SLC27A2 or ACSL1 or ACSL6 or ACSL5.
- ATP + CoA + nonadecylic acid → AMP + nonadecanoyl-CoA + PPi in the cytosol. MAR00279 (EC 6.2.1.3), encoded by ACSL4 or ACSBG1 or ACSL3 or ACSBG2 or SLC27A2 or ACSL1 or ACSL6 or ACSL5.
- ATP + CoA + eicosanoate → AMP + eicosanoyl-CoA + PPi in the cytosol. MAR00283 (EC 6.2.1.3), encoded by ACSL4 or ACSBG1 or ACSL3 or ACSBG2 or SLC27A2 or ACSL1 or ACSL6 or ACSL5.
- (13Z)-eicosenoic acid + ATP + CoA → (13Z)-eicosenoyl-CoA + AMP + PPi in the cytosol. MAR00289 (EC 6.2.1.3), encoded by ACSL4 or ACSBG1 or ACSL3 or ACSBG2 or SLC27A2 or ACSL1 or ACSL6 or ACSL5.
- ATP + cis-gondoic acid + CoA → (11Z)-eicosenoyl-CoA + AMP + PPi in the cytosol. MAR00293 (EC 6.2.1.3), encoded by ACSL4 or ACSBG1 or ACSL3 or ACSBG2 or SLC27A2 or ACSL1 or ACSL6 or ACSL5.
- 9-eicosenoic acid + ATP + CoA → 9-eicosenoyl-CoA + AMP + PPi in the cytosol. MAR00297 (EC 6.2.1.3), encoded by ACSL4 or ACSBG1 or ACSL3 or ACSBG2 or SLC27A2 or ACSL1 or ACSL6 or ACSL5.
- 8,11-eicosadienoic acid + ATP + CoA → (8Z,11Z)-eicosadienoyl-CoA + AMP + PPi in the cytosol. MAR00301 (EC 6.2.1.3), encoded by ACSL4 or ACSBG1 or ACSL3 or ACSBG2 or SLC27A2 or ACSL1 or ACSL6 or ACSL5.
- ATP + CoA + mead acid → (5Z,8Z,11Z)-eicosatrienoyl-CoA + AMP + PPi in the cytosol. MAR00305 (EC 6.2.1.3), encoded by ACSL4 or ACSBG1 or ACSL3 or ACSBG2 or SLC27A2 or ACSL1 or ACSL6 or ACSL5.
- ATP + CoA + heneicosanoic acid → AMP + heneicosanoyl-CoA + PPi in the cytosol. MAR00309 (EC 6.2.1.3), encoded by ACSL4 or ACSBG1 or ACSL3 or ACSBG2 or SLC27A2 or ACSL1 or ACSL6 or ACSL5.
- ATP + behenic acid + CoA → AMP + docosanoyl-CoA + PPi in the cytosol. MAR00313 (EC 6.2.1.3), encoded by ACSL4 or ACSBG1 or ACSL3 or ACSBG2 or SLC27A2 or ACSL1 or ACSL6 or ACSL5.
- ATP + cis-erucic acid + CoA → (13Z)-docosenoyl-CoA + AMP + PPi in the cytosol. MAR00319 (EC 6.2.1.3), encoded by ACSL4 or ACSBG1 or ACSL3 or ACSBG2 or SLC27A2 or ACSL1 or ACSL6 or ACSL5.
- ATP + cis-cetoleic acid + CoA → (11Z)-docosenoyl-CoA + AMP + PPi in the cytosol. MAR00323 (EC 6.2.1.3), encoded by ACSL4 or ACSBG1 or ACSL3 or ACSBG2 or SLC27A2 or ACSL1 or ACSL6 or ACSL5.
- ATP + CoA + tricosanoic acid → AMP + PPi + tricosanoyl-CoA in the cytosol. MAR00327 (EC 6.2.1.3), encoded by ACSL4 or ACSBG1 or ACSL3 or ACSBG2 or SLC27A2 or ACSL1 or ACSL6 or ACSL5.
- ATP + CoA + lignocerate → AMP + PPi + tetracosanoyl-CoA in the cytosol. MAR00331 (EC 6.2.1.3), encoded by ACSL4 or ACSBG1 or ACSL3 or ACSBG2 or SLC27A2 or ACSL1 or ACSL6 or ACSL5.
- ATP + CoA + nervonic acid → (15Z)-tetracosenoyl-CoA + AMP + PPi in the cytosol. MAR00337 (EC 6.2.1.3), encoded by ACSL4 or ACSBG1 or ACSL3 or ACSBG2 or SLC27A2 or ACSL1 or ACSL6 or ACSL5.
- ATP + cerotic acid + CoA → AMP + hexacosanoyl-CoA + PPi in the cytosol. MAR00341 (EC 6.2.1.3), encoded by ACSL4 or ACSBG1 or ACSL3 or ACSBG2 or SLC27A2 or ACSL1 or ACSL6 or ACSL5.
- ATP + CoA + ximenic acid → AMP + hexacosenoyl-CoA + PPi in the cytosol. MAR00345 (EC 6.2.1.3), encoded by ACSL4 or ACSBG1 or ACSL3 or ACSBG2 or SLC27A2 or ACSL1 or ACSL6 or ACSL5.
- ATP + CoA + linolenate → AMP + linolenoyl-CoA + PPi in the cytosol. MAR00349 (EC 6.2.1.3), encoded by ACSL4 or ACSBG1 or ACSL3 or ACSBG2 or SLC27A2 or ACSL1 or ACSL6 or ACSL5.
- ATP + CoA + stearidonic acid → (6Z,9Z,12Z,15Z)-octadecatetraenoyl-CoA + AMP + PPi in the cytosol. MAR00353 (EC 6.2.1.3), encoded by ACSL4 or ACSBG1 or ACSL3 or ACSBG2 or SLC27A2 or ACSL1 or ACSL6 or ACSL5.
- ATP + CoA + omega-3-arachidonic acid → (8Z,11Z,14Z,17Z)-eicosatetraenoyl-CoA + AMP + PPi in the cytosol. MAR00357 (EC 6.2.1.3), encoded by ACSL4 or ACSBG1 or ACSL3 or ACSBG2 or SLC27A2 or ACSL1 or ACSL6 or ACSL5.
- ATP + CoA + EPA → (5Z,8Z,11Z,14Z,17Z)-eicosapentaenoyl-CoA + AMP + PPi in the cytosol. MAR00361 (EC 6.2.1.3), encoded by ACSL4 or ACSBG1 or ACSL3 or ACSBG2 or SLC27A2 or ACSL1 or ACSL6 or ACSL5. PMID 10479480, 9784915, 10479480, 9784915.
- ATP + CoA + DPA → (7Z,10Z,13Z,16Z,19Z)-docosapentaenoyl-CoA + AMP + PPi in the cytosol. MAR00365 (EC 6.2.1.3), encoded by ACSL4 or ACSBG1 or ACSL3 or ACSBG2 or SLC27A2 or ACSL1 or ACSL6 or ACSL5.
- (9Z,12Z,15Z,18Z,21Z)-TPA + ATP + CoA → (9Z,12Z,15Z,18Z,21Z)-tetracosapentaenoyl-CoA + AMP + PPi in the cytosol. MAR00369 (EC 6.2.1.3), encoded by ACSL4 or ACSBG1 or ACSL3 or ACSBG2 or SLC27A2 or ACSL1 or ACSL6 or ACSL5.
- (6Z,9Z,12Z,15Z,18Z,21Z)-THA + ATP + CoA → (6Z,9Z,12Z,15Z,18Z,21Z)-tetracosahexaenoyl-CoA + AMP + PPi in the cytosol. MAR00373 (EC 6.2.1.3), encoded by ACSL4 or ACSBG1 or ACSL3 or ACSBG2 or SLC27A2 or ACSL1 or ACSL6 or ACSL5. PMID 9784915, 9784915.
- ATP + CoA + DHA → (4Z,7Z,10Z,13Z,16Z,19Z)-docosahexaenoyl-CoA + AMP + PPi in the cytosol. MAR00377 (EC 6.2.1.3), encoded by ACSL4 or ACSBG1 or ACSL3 or ACSBG2 or SLC27A2 or ACSL1 or ACSL6 or ACSL5.
- (11Z,14Z,17Z)-eicosatrienoic acid + ATP + CoA → (11Z,14Z,17Z)-eicosatrienoyl-CoA + AMP + PPi in the cytosol. MAR00381 (EC 6.2.1.3), encoded by ACSL4 or ACSBG1 or ACSL3 or ACSBG2 or SLC27A2 or ACSL1 or ACSL6 or ACSL5.
- 13,16,19-docosatrienoic acid + ATP + CoA → 13,16,19-docosatrienoyl-CoA + AMP + PPi in the cytosol. MAR00385 (EC 6.2.1.3), encoded by ACSL4 or ACSBG1 or ACSL3 or ACSBG2 or SLC27A2 or ACSL1 or ACSL6 or ACSL5.
- 10,13,16,19-docosatetraenoic acid + ATP + CoA → 10,13,16,19-docosatetraenoyl-CoA + AMP + PPi in the cytosol. MAR00389 (EC 6.2.1.3), encoded by ACSL4 or ACSBG1 or ACSL3 or ACSBG2 or SLC27A2 or ACSL1 or ACSL6 or ACSL5.
- 12,15,18,21-tetracosatetraenoic acid + ATP + CoA → 12,15,18,21-tetracosatetraenoyl-CoA + AMP + PPi in the cytosol. MAR00393 (EC 6.2.1.3), encoded by ACSL4 or ACSBG1 or ACSL3 or ACSBG2 or SLC27A2 or ACSL1 or ACSL6 or ACSL5.
- ATP + CoA + linoleate → AMP + linoleoyl-CoA + PPi in the cytosol. MAR00397 (EC 6.2.1.3), encoded by ACSL4 or ACSBG1 or ACSL3 or ACSBG2 or SLC27A2 or ACSL1 or ACSL6 or ACSL5. PMID 8584017.
- ATP + CoA + gamma-linolenate → AMP + gamma-linolenoyl-CoA + PPi in the cytosol. MAR00401 (EC 6.2.1.3), encoded by ACSL4 or ACSBG1 or ACSL3 or ACSBG2 or SLC27A2 or ACSL1 or ACSL6 or ACSL5. PMID 8584017.
- ATP + CoA + dihomo-gamma-linolenate → AMP + dihomo-gamma-linolenoyl-CoA + PPi in the cytosol. MAR00405 (EC 6.2.1.3), encoded by ACSL4 or ACSBG1 or ACSL3 or ACSBG2 or SLC27A2 or ACSL1 or ACSL6 or ACSL5.
- arachidonate + ATP + CoA → AMP + arachidonyl-CoA + PPi in the cytosol. Arachidonate:CoA ligase (AMP-forming) (EC 6.2.1.3), encoded by ACSL4 or ACSBG1 or ACSL3 or ACSBG2 or SLC27A2 or ACSL1 or ACSL6 or ACSL5. PMID 8584017, 12525535, 11889465.
- adrenic acid + ATP + CoA → (7Z,10Z,13Z,16Z)-docosatetraenoyl-CoA + AMP + PPi in the cytosol. MAR00413 (EC 6.2.1.3), encoded by ACSL4 or ACSBG1 or ACSL3 or ACSBG2 or SLC27A2 or ACSL1 or ACSL6 or ACSL5.
- (9Z,12Z,15Z,18Z)-TTA + ATP + CoA → (9Z,12Z,15Z,18Z)-tetracosatetraenoyl-CoA + AMP + PPi in the cytosol. MAR00417 (EC 6.2.1.3), encoded by ACSL4 or ACSBG1 or ACSL3 or ACSBG2 or SLC27A2 or ACSL1 or ACSL6 or ACSL5.
- (6Z,9Z,12Z,15Z,18Z)-TPA + ATP + CoA → (6Z,9Z,12Z,15Z,18Z)-tetracosapentaenoyl-CoA + AMP + PPi in the cytosol. MAR00421 (EC 6.2.1.3), encoded by ACSL4 or ACSBG1 or ACSL3 or ACSBG2 or SLC27A2 or ACSL1 or ACSL6 or ACSL5. PMID 10479480, 9784915, 10479480, 9784915.
- (4Z,7Z,10Z,13Z,16Z)-DPA + ATP + CoA → (4Z,7Z,10Z,13Z,16Z)-docosapentaenoyl-CoA + AMP + PPi in the cytosol. MAR00425 (EC 6.2.1.3), encoded by ACSL4 or ACSBG1 or ACSL3 or ACSBG2 or SLC27A2 or ACSL1 or ACSL6 or ACSL5.
- (11Z,14Z)-eicosadienoic acid + ATP + CoA → (11Z,14Z)-eicosadienoyl-CoA + AMP + PPi in the cytosol. MAR00429 (EC 6.2.1.3), encoded by ACSL4 or ACSBG1 or ACSL3 or ACSBG2 or SLC27A2 or ACSL1 or ACSL6 or ACSL5.
- (13Z,16Z)-docosadienoic acid + ATP + CoA → (13Z,16Z)-docosadienoyl-CoA + AMP + PPi in the cytosol. MAR00433 (EC 6.2.1.3), encoded by ACSL4 or ACSBG1 or ACSL3 or ACSBG2 or SLC27A2 or ACSL1 or ACSL6 or ACSL5.
- 10,13,16-docosatriynoic acid + ATP + CoA → 10,13,16-docosatrienoyl-CoA + AMP + PPi in the cytosol. MAR00437 (EC 6.2.1.3), encoded by ACSL4 or ACSBG1 or ACSL3 or ACSBG2 or SLC27A2 or ACSL1 or ACSL6 or ACSL5.